Fatty acid biosynthesis in Ligilactobacillus agilis
Subsystem of Lactobacillus agilis strain UMNLA6 (Tjmoutinho/Lactobacillus), a genome-scale metabolic model of Ligilactobacillus agilis. It holds 18 reactions and 5 genes.
The model file names no subsystems; reactions are grouped by the subsystem or pathway that their identifiers have in BiGG, VMH, KEGG or MetaCyc, so a group may be only a fragment of its pathway.

1. Dodecanoyl-[acyl-carrier protein]:malonyl-CoA C-acyltransferase(decarboxylating, oxoacyl- and enoyl-reducing) (rxn05324_c), EC 1.3.1.9, 2.3.1.86
   NADH + 2 H+ + (2E)-Dodecenoyl-[acp] => NAD + Dodecanoyl-ACP  (cytosol)
   Genes: 1601_._7_._peg_._711

2. dodecanoyl-[acyl-carrier-protein]:malonyl-[acyl-carrier-protein] C-acyltransferase (decarboxylating) (rxn05345_c), EC 2.3.1.179, 2.3.1.180, 2.3.1.41
   Dodecanoyl-ACP + Malonyl-acyl-carrierprotein- => CO2 + 3-oxotetradecanoyl-acp + ACP  (cytosol)
   Genes: (1601_._7_._peg_._276 or 1601_._7_._peg_._721) and 1601_._7_._peg_._717

3. [Acyl-carrier-protein] acetyltransferase (rxn05458_c)
   CoA + H+ + hexadecanoyl-acp <=> Palmitoyl-CoA + ACP  (cytosol)
   Genes: 1601_._7_._peg_._719

4. Malonyl-CoA:[acyl-carrier-protein] S-malonyltransferase (rxn05465_c), EC 2.3.1.39, 2.3.1.85, 2.3.1.86
   H+ + Malonyl-CoA + ACP <=> CoA + Malonyl-acyl-carrierprotein-  (cytosol)
   Genes: 1601_._7_._peg_._719

5. butyryl-[acyl-carrier protein]:malonyl-[acyl-carrier-protein] C-acyltransferase (decarboxylating) (rxn05346_c), EC 2.3.1.179, 2.3.1.180, 2.3.1.41
   Butyryl-ACP + Malonyl-acyl-carrierprotein- => CO2 + 3-Oxohexanoyl-[acp] + ACP  (cytosol)
   Genes: (1601_._7_._peg_._276 or 1601_._7_._peg_._721) and 1601_._7_._peg_._717

6. acetyl-CoA:[acyl-carrier-protein] S-acetyltransferase (rxn05349_c), EC 2.3.1.179, 2.3.1.180, 2.3.1.38
   Acetyl-CoA + ACP <=> CoA + Acetyl-ACP  (cytosol)
   Genes: (1601_._7_._peg_._276 or 1601_._7_._peg_._721) and 1601_._7_._peg_._717

7. Acyl-[acyl-carrier-protein]:malonyl-[acyl-carrier-protein] C-acyltransferase (decarboxylating) (rxn05347_c), EC 2.3.1.179, 2.3.1.180, 2.3.1.41
   Malonyl-acyl-carrierprotein- + Acetyl-ACP => CO2 + Acetoacetyl-ACP + ACP  (cytosol)
   Genes: (1601_._7_._peg_._276 or 1601_._7_._peg_._721) and 1601_._7_._peg_._717

8. hexanoyl-[acyl-carrier protein]:malonyl-[acyl-carrier-protein] C-acyltransferase (decarboxylating) (rxn05350_c), EC 2.3.1.179, 2.3.1.180, 2.3.1.41
   H+ + Hexanoyl-ACP + Malonyl-acyl-carrierprotein- => CO2 + 3-oxooctanoyl-acp + ACP  (cytosol)
   Genes: (1601_._7_._peg_._276 or 1601_._7_._peg_._721) and 1601_._7_._peg_._717

9. Decanoyl-[acyl-carrier protein]:malonyl-[acyl-carrier-protein] C-acyltransferase (decarboxylating) (rxn05348_c), EC 2.3.1.179, 2.3.1.180, 2.3.1.41
   Decanoyl-ACP + Malonyl-acyl-carrierprotein- => CO2 + 3-oxododecanoyl-acp + ACP  (cytosol)
   Genes: (1601_._7_._peg_._276 or 1601_._7_._peg_._721) and 1601_._7_._peg_._717

10. Tetradecanoyl-[acyl-carrier protein]:malonyl-[acyl-carrier-protein] C-acyltransferase (decarboxylating) (rxn05344_c), EC 2.3.1.179, 2.3.1.180, 2.3.1.41
   Myristoyl-ACP + Malonyl-acyl-carrierprotein- => CO2 + 3-oxohexadecanoyl-acp + ACP  (cytosol)
   Genes: (1601_._7_._peg_._276 or 1601_._7_._peg_._721) and 1601_._7_._peg_._717

11. Octanoyl-[acyl-carrier protein]:malonyl-[acyl-carrier-protein] C-acyltransferase (decarboxylating) (rxn05343_c), EC 2.3.1.179, 2.3.1.180, 2.3.1.41
   Octanoyl-ACP + Malonyl-acyl-carrierprotein- => CO2 + 3-oxodecanoyl-acp + ACP  (cytosol)
   Genes: (1601_._7_._peg_._276 or 1601_._7_._peg_._721) and 1601_._7_._peg_._717

12. Decanoyl-[acyl-carrier protein]:malonyl-CoA C-acyltransferase(decarboxylating, oxoacyl- and enoyl-reducing) (rxn05327_c), EC 1.3.1.9, 2.3.1.86
   NADH + 2 H+ + (2E)-Decenoyl-[acp] => NAD + Decanoyl-ACP  (cytosol)
   Genes: 1601_._7_._peg_._711

13. Butyryl-[acyl-carrier protein]:malonyl-CoA C-acyltransferase(decarboxylating, oxoacyl- and enoyl-reducing) (rxn05322_c), EC 1.3.1.9, 2.3.1.86
   NADH + 2 H+ + But-2-enoyl-[acyl-carrier protein] => NAD + Butyryl-ACP  (cytosol)
   Genes: 1601_._7_._peg_._711

14. rxn07579 (rxn07579_c), EC 1.3.1.-, 1.3.1.9
   NADH + H+ + (2E)-Octadecenoyl-[acp] <=> NAD + Stearoyl-[acyl-carrier protein]  (cytosol)
   Genes: 1601_._7_._peg_._711

15. Octanoyl-[acyl-carrier protein]:malonyl-CoA C-acyltransferase(decarboxylating, oxoacyl- and enoyl-reducing) (rxn05325_c), EC 1.3.1.9, 2.3.1.86
   NADH + H+ + (2E)-Octenoyl-[acp] => NAD + Octanoyl-ACP  (cytosol)
   Genes: 1601_._7_._peg_._711

16. Hexadecanoyl-[acyl-carrier protein]:malonyl-CoA C-acyltransferase(decarboxylating, oxoacyl- and enoyl-reducing) (rxn05328_c), EC 1.3.1.9, 2.3.1.86
   NADH + H+ + (2E)-Hexadecenoyl-[acp] => NAD + hexadecanoyl-acp  (cytosol)
   Genes: 1601_._7_._peg_._711

17. Tetradecanoyl-[acyl-carrier protein]:malonyl-CoA C-acyltransferase(decarboxylating, oxoacyl- and enoyl-reducing) (rxn05323_c), EC 1.3.1.9, 2.3.1.86
   NADH + 2 H+ + (2E)-Tetradecenoyl-[acp] => NAD + Myristoyl-ACP  (cytosol)
   Genes: 1601_._7_._peg_._711

18. Hexanoyl-[acyl-carrier protein]:malonyl-CoA C-acyltransferase(decarboxylating, oxoacyl- and enoyl-reducing) (rxn05326_c), EC 1.3.1.9, 2.3.1.86
   NADH + H+ + (2E)-Hexenoyl-[acp] => NAD + Hexanoyl-ACP  (cytosol)
   Genes: 1601_._7_._peg_._711